Cardiolipin Biosynthesis CL(18:2(9Z,12Z)/22:6(4Z,7Z,10Z,13Z,16Z,19Z)/22:5(7Z,10Z,13Z,16Z,19Z)/22:5(4Z,7Z,10Z,13Z,16Z)) (SMP0029548, PW030425)

Organism: Homo sapiens
Category: Metabolite Pathway / Metabolic

Description:
Cardiolipin (CL) is an important component of the inner mitochondrial membrane where it constitutes about 20% of the total lipid composition. It is essential for the optimal function of numerous enzymes that are involved in mitochondrial energy metabolism. (Wikipedia) Cardiolipin biosynthesis occurs mainly in the mitochondria, but there also exists an alternative synthesis route for CDP-diacylglycerol that takes place in the endoplasmic reticulum. This second route may supplement this pathway. All membrane-localized enzymes are coloured dark green in the image. First, dihydroxyacetone phosphate (or glycerone phosphate) from glycolysis is used by the cytosolic enzyme glycerol-3-phosphate dehydrogenase [NAD(+)] to synthesize sn-glycerol 3-phosphate. Second, the mitochondrial outer membrane enzyme glycerol-3-phosphate acyltransferase esterifies an acyl-group to the sn-1 position of sn-glycerol 3-phosphate to form 1-acyl-sn-glycerol 3-phosphate (lysophosphatidic acid or LPA). Third, the enzyme 1-acyl-sn-glycerol-3-phosphate acyltransferase converts LPA into phosphatidic acid (PA or 1,2-diacyl-sn-glycerol 3-phosphate) by esterifying an acyl-group to the sn-2 position of the glycerol backbone. PA is then transferred to the inner mitochondrial membrane to continue cardiolipin synthesis. Fourth, magnesium-dependent phosphatidate cytidylyltransferase catalyzes the conversion of PA into CDP-diacylglycerol. Fifth, CDP-diacylglycerol--glycerol-3-phosphate 3-phosphatidyltransferase synthesizes phosphatidylglycerophosphate (PGP). Sixth, phosphatidylglycerophosphatase and protein-tyrosine phosphatase dephosphorylates PGP to form phosphatidylglycerol (PG). Last, cardiolipin synthase catalyzes the synthesis of cardiolipin by transferring a phosphatidyl group from a second CDP-diacylglycerol to PG. It requires a divalent metal cation cofactor.

Proteins:
Phosphatidate cytidylyltransferase 2 (CDS2, O95674); Cardiolipin synthase (CRLS1, Q9UJA2); CDP-diacylglycerol--glycerol-3-phosphate 3-phosphatidyltransferase, mitochondrial (PGS1, Q32NB8); Glycerol-3-phosphate acyltransferase 1, mitochondrial (GPAM, Q9HCL2); Glycerol-3-phosphate dehydrogenase [NAD(+)], cytoplasmic (GPD1, P21695); Phosphatidylglycerophosphatase and protein-tyrosine phosphatase 1 (PTPMT1, Q8WUK0); 1-acyl-sn-glycerol-3-phosphate acyltransferase epsilon (AGPAT5, Q9NUQ2)

Metabolites:
CDP-DG(18:2(9Z,12Z)/22:6(4Z,7Z,10Z,13Z,16Z,19Z)); CDP-DG(22:5(7Z,10Z,13Z,16Z,19Z)/22:5(4Z,7Z,10Z,13Z,16Z)); CL(18:2(9Z,12Z)/22:6(4Z,7Z,10Z,13Z,16Z,19Z)/22:5(7Z,10Z,13Z,16Z,19Z)/22:5(4Z,7Z,10Z,13Z,16Z)); Coenzyme A; Cytidine monophosphate; Cytidine triphosphate; Dihydroxyacetone phosphate; Docosahexaenoyl-CoA; Glycerol 3-phosphate; Hydrogen Ion; LPA(18:2(9Z,12Z)/0:0); Linoleoyl-CoA; NAD; NADH; PA(18:2(9Z,12Z)/22:6(4Z,7Z,10Z,13Z,16Z,19Z)); PG(18:2(9Z,12Z)/22:6(4Z,7Z,10Z,13Z,16Z,19Z)); PGP(18:2(9Z,12Z)/22:6(4Z,7Z,10Z,13Z,16Z,19Z)); Phosphate; Pyrophosphate; Water

Reactions:
1. NADH + Dihydroxyacetone phosphate + Hydrogen Ion => NAD + Glycerol 3-phosphate; catalysed by Glycerol-3-phosphate dehydrogenase [NAD(+)], cytoplasmic (GPD1)
2. Linoleoyl-CoA + Glycerol 3-phosphate => Coenzyme A + LPA(18:2(9Z,12Z)/0:0); catalysed by Glycerol-3-phosphate acyltransferase 1, mitochondrial (GPAM)
3. Docosahexaenoyl-CoA + LPA(18:2(9Z,12Z)/0:0) => Coenzyme A + PA(18:2(9Z,12Z)/22:6(4Z,7Z,10Z,13Z,16Z,19Z)); catalysed by 1-acyl-sn-glycerol-3-phosphate acyltransferase epsilon (AGPAT5)
4. Cytidine triphosphate + PA(18:2(9Z,12Z)/22:6(4Z,7Z,10Z,13Z,16Z,19Z)) => CDP-DG(18:2(9Z,12Z)/22:6(4Z,7Z,10Z,13Z,16Z,19Z)) + Pyrophosphate; catalysed by Phosphatidate cytidylyltransferase 2 (CDS2); EC 2.7.7.41
5. CDP-DG(18:2(9Z,12Z)/22:6(4Z,7Z,10Z,13Z,16Z,19Z)) + Glycerol 3-phosphate => Cytidine monophosphate + PGP(18:2(9Z,12Z)/22:6(4Z,7Z,10Z,13Z,16Z,19Z)); catalysed by CDP-diacylglycerol--glycerol-3-phosphate 3-phosphatidyltransferase, mitochondrial (PGS1); EC 2.7.8.5
6. Water + PGP(18:2(9Z,12Z)/22:6(4Z,7Z,10Z,13Z,16Z,19Z)) => PG(18:2(9Z,12Z)/22:6(4Z,7Z,10Z,13Z,16Z,19Z)) + Phosphate; catalysed by Phosphatidylglycerophosphatase and protein-tyrosine phosphatase 1 (PTPMT1)
7. PG(18:2(9Z,12Z)/22:6(4Z,7Z,10Z,13Z,16Z,19Z)) + CDP-DG(22:5(7Z,10Z,13Z,16Z,19Z)/22:5(4Z,7Z,10Z,13Z,16Z)) => Cytidine monophosphate + CL(18:2(9Z,12Z)/22:6(4Z,7Z,10Z,13Z,16Z,19Z)/22:5(7Z,10Z,13Z,16Z,19Z)/22:5(4Z,7Z,10Z,13Z,16Z)); catalysed by Cardiolipin synthase (CRLS1)

Linked pathways:
Glycolysis via Dihydroxyacetone phosphate

References:
PMID 16678169, PMID 21173190, PMID 22409430, PMID 18238778, PMID 16460752, PMID 24549054, PMID 7772607, PMID 14702039, PMID 17974005